One subsystem of 160491.19 (emmamglass/Bacterial_Pathogens_GENRE_Database), a genome-scale metabolic model of Streptococcus pyogenes str. Manfredo: 9 reactions and 7 genes.
The model file names no subsystems; reactions are grouped by the subsystem or pathway that their identifiers have in BiGG, VMH, KEGG or MetaCyc, so a group may be only a fragment of its pathway.
Identifiers like spm:spyM18_1872 are KEGG genes, often of other species, which seem to stand in for this genome's matching genes.

- apo-ACP + CoA ⇌ Adenosine 3-5-bisphosphate + ACP in the cytosol. CoA:apo-[acyl-carrier-protein] pantetheinephosphotransferase (EC 2.7.8.-, 2.7.8.7), encoded by spm:spyM18_1872.
- Pantetheine + ATP ⇌ Phosphopantetheine + ADP + H+ in the cytosol. ATP:pantothenate 4'-phosphotransferase (EC 2.7.1.33, 2.7.1.34), encoded by spf:SpyM50853.
- ATP + Phosphopantetheine → PPi + Dephospho-CoA in the cytosol. Pantetheine-Phosphate Adenylyltransferase (EC 2.7.7.3), encoded by spy:SPy_1537.
- ATP + Dephospho-CoA → ADP + CoA + H+ in the cytosol. Dephospho-Coa Kinase (EC 2.7.1.24), encoded by spm:spyM18_0556.
- PAN + ATP ⇌ 4-phosphopantothenate + ADP + H+ in the cytosol. ATP:pantothenate 4'-phosphotransferase (EC 2.7.1.33), encoded by spf:SpyM50853.
- 4-phosphopantothenate + CTP + L-Cysteine → PPi + CMP + 2 H+ + (R)-4'-Phosphopantothenoyl-L-cysteine in the cytosol. (R)-4'-Phosphopantothenate:L-Cysteine Ligase (EC 6.3.2.5), encoded by spz:M5005_Spy0935.
- (R)-4'-Phosphopantothenoyl-L-cysteine + H+ → Phosphopantetheine + CO2 in the cytosol. N-[(R)-4'-Phosphopantothenoyl]-L-cysteine carboxy-lyase (EC 4.1.1.36), encoded by spg:SpyM3_0862.
- N-Pantothenoylcysteine + ATP ⇌ ADP + H+ + (R)-4'-Phosphopantothenoyl-L-cysteine in the cytosol. ATP:pantothenate 4'-phosphotransferase (EC 2.7.1.33), encoded by spf:SpyM50853.
- Pantoate + NADP ⇌ 2-Dehydropantoate + NADPH + H+ in the cytosol. (R)-Pantoate:NADP+ 2-oxidoreductase (EC 1.1.1.169), encoded by spf:SpyM51149.

Subsystem: Pantothenate and CoA biosynthesis